Aminobenzoate degradation in Gardnerella vaginalis
Subsystem of 2702.164 (emmamglass/bacterialvaginosis_interactions), a genome-scale metabolic model of Gardnerella vaginalis. It holds 3 reactions and 3 genes.
The model file names no subsystems; reactions are grouped by the subsystem or pathway that their identifiers have in BiGG, VMH, KEGG or MetaCyc, so a group may be only a fragment of its pathway.
Identifiers like lagg:B0E33_10030 are KEGG genes, often of other species, which seem to stand in for this genome's matching genes.

- Benzamide + H2O => Benzoate + NH3 in the cytosol. Acylamide aminohydrolase (EC 3.5.1.4), encoded by lagg:B0E33_10030 or vei:Veis_0353.
- Nitrobenzol + NADPH + H+ <=> Nitrosobenzene + H2O + NADP in the cytosol. nitrosobenzene:NADP+ oxidoreductase (EC 1.7.1.-), encoded by ag:AAK26512.
- NADPH + H+ + Nitrosobenzene <=> N-Hydroxyarylamine + NADP in the cytosol. hydroxylaminobenzene:NADP+ oxidoreductase (EC 1.7.1.-), encoded by ag:AAK26512.